One subsystem of SRR9275023.asm1 (Gibbons-Lab/2021_microbiome_course_data), a genome-scale metabolic model of an organism or community that the file does not name: 5 reactions and 2 genes.
The model file names no subsystems; reactions are grouped by the subsystem or pathway that their identifiers have in BiGG, VMH, KEGG or MetaCyc, so a group may be only a fragment of its pathway.

1. Benzyl alcohol dehydrogenase, EC 1.1.1.1, 1.1.1.21, 1.1.1.90
   Benzyl alcohol + NAD+ <=> Benzaldehyde + H+ + NADH  (cytosol)
   Genes: k141_70_57

2. Benzaldehyde dehydrogenase, EC 1.2.1.28, 1.2.1.29
   Benzaldehyde + H2O + NAD+ <=> Benzoate + 2 H+ + NADH  (cytosol)

3. Succinyl:benzoate CoA transferase
   Benzoate + 4 H+ + Succinyl-CoA <=> Benzoyl-CoA + Succinate  (cytosol)

4. Benzoylsuccinyl-CoA thiolase
   CoA + 4 H+ + O-Succinylbenzoyl-CoA <=> Benzoyl-CoA + Succinyl-CoA  (cytosol)

5. 2-[hydroxy(phenyl)methyl]-succinyl-CoA dehydrogenase
   (Hydroxymethylphenyl)succinyl-CoA + NAD+ <=> H+ + NADH + O-Succinylbenzoyl-CoA  (cytosol)
   Genes: k141_73_41

Subsystem: Aromatic Compound degradation